ARG transport in Acinetobacter baumannii strain 470.1375
Subsystem of iCN718 strain model 470.1375, a genome-scale metabolic model of Acinetobacter baumannii strain 470.1375. It holds 3 reactions and 1 gene.

- L-Arginine [extracellular space] + H+ [extracellular space] -> L-Arginine [cytosol] + H+ [cytosol]. L arganine reversible transport via proton symport, no gene assigned.
- L-Arginine [extracellular space] + ATP C10H12N5O13P3 [cytosol] + H2O [cytosol] -> ADP C10H12N5O10P2 [cytosol] + L-Arginine [cytosol] + H+ [cytosol] + Phosphate [cytosol]. L-arginine transport via ABC system (EC 3.6.3.21), no gene assigned.
- L-Arginine [extracellular space] + Ornithine [cytosol] -> L-Arginine [cytosol] + Ornithine [extracellular space]. Arginine/ornithine antiporter, encoded by ABAYE2872.